# De Novo Triacylglycerol Biosynthesis TG(14:0/18:1(11Z)/18:1(9Z)) (SMP0088075, PW089094)

Organism: Rattus norvegicus
Category: Metabolic

## Steps
1. NADH + Dihydroxyacetone phosphate + Hydrogen Ion => NAD + Glycerol 3-phosphate; enzyme: Glycerol-3-phosphate dehydrogenase [NAD(+)], cytoplasmic (Gpd1l)
2. Tetradecanoyl-CoA + Glycerol 3-phosphate => Coenzyme A + LPA(14:0/0:0); enzyme: Glycerol-3-phosphate acyltransferase 2, mitochondrial (Gpat2)
3. Transport: LPA(14:0/0:0) [Mitochondrial Outer Membrane] => LPA(14:0/0:0) [Endoplasmic Reticulum Membrane]
4. LPA(14:0/0:0) + cis-Vaccenoyl-CoA => Coenzyme A + PA(14:0/18:1(11Z)); enzyme: 1-acylglycerol-3-phosphate O-acyltransferase 1
5. Water + PA(14:0/18:1(11Z)) => DG(14:0/18:1(11Z)/0:0) + Phosphate; enzyme: Lipin 2
6. DG(14:0/18:1(11Z)/0:0) + Oleoyl-CoA => Coenzyme A + TG(14:0/18:1(11Z)/18:1(9Z)); enzyme: Diacylglycerol O-acyltransferase (Dgat1)

## Linked pathways
Glycolysis via Dihydroxyacetone phosphate

## Proteins
Glycerol-3-phosphate dehydrogenase [NAD(+)] (Gpd1l, D3ZAP9); Glycerol-3-phosphate acyltransferase 2, mitochondrial (Gpat2, D3ZI76); 1-acylglycerol-3-phosphate O-acyltransferase 1; Lipin 2; Diacylglycerol O-acyltransferase 1 (Dgat1, Q9ERM3)

## Metabolites
Coenzyme A; DG(14:0/18:1(11Z)/0:0); Dihydroxyacetone phosphate; Glycerol 3-phosphate; Hydrogen Ion; LPA(14:0/0:0); NAD; NADH; Oleoyl-CoA; PA(14:0/18:1(11Z)); Phosphate; TG(14:0/18:1(11Z)/18:1(9Z)); Tetradecanoyl-CoA; Water; cis-Vaccenoyl-CoA

## Summary
A triglyceride (TG, triacylglycerol, TAG, or triacylglyceride) is an ester derived from glycerol and three fatty acids. Triglycerides are the main constituents of body fat in humans and other animals, as well as vegetable fat. They are also present in the blood to enable the bidirectional transference of adipose fat and blood glucose from the liver, and are a major component of human skin oils (Wikipedia). De novo biosynthesis of triglycerides is also known as the phosphatidic acid pathway, and it is mainly associated with the liver and adipose tissue. All membrane-localized enzymes are coloured dark green in the image. First, dihydroxyacetone phosphate (or glycerone phosphate) from glycolysis is used by the cytosolic enzyme glycerol-3-phosphate dehydrogenase [NAD(+)] to synthesize sn-glycerol 3-phosphate. Second, the mitochondrial outer membrane enzyme glycerol-3-phosphate acyltransferase esterifies an acyl-group to the sn-1 position of sn-glycerol 3-phosphate to form 1-acyl-sn-glycerol 3-phosphate (lysophosphatidic acid or LPA). The next three steps are localized to the endoplasmic reticulum membrane. The enzyme 1-acyl-sn-glycerol-3-phosphate acyltransferase converts LPA into phosphatidic acid (1,2-diacyl-sn-glycerol 3-phosphate) by esterifying an acyl-group to the sn-2 position of the glycerol backbone. Next, magnesium-dependent phosphatidate phosphatase catalyzes the conversion of phosphatidic acid into diacylglycerol. Last, the enzyme diacylglycerol O-acyltransferase synthesizes triacylglycerol from diacylglycerol and a fatty acyl-CoA.